Selenocompound metabolism in an organism or community that the file does not name
Subsystem of Model Exported from COBRA Toolbox (emilpaulitz/PCM), a genome-scale metabolic model of an organism or community that the file does not name. It holds 23 reactions and 10 genes.

reaction | equation | compartment | EC | gene rule | PMID
hydrogen selenide:NADP+ oxidoreductase | 3 NADPH + 5 H+, proton + Selenite + 7.59306 prot_G00598 → 3 H2O, water + 3 NADP+ + Hydrogen selenide | chloroplast | 1.8.1.9 | ATShahdara_2G39710 | -
Hydrogen-sulfide:ferredoxin oxidoreductase | 3 H2O, water + 6 Oxidized ferredoxin + Hydrogen selenide + 1.84182 prot_G01480 → 8 H+, proton + 6 Reduced ferredoxin + Selenite | chloroplast | 1.8.7.1 | ATShahdara_5G13380 | -
L-selenocysteine selenide-lyase (L-alanine-forming) | NADH + H+, proton + L-Selenocysteine + 0.2543 prot_G00378 → L-Alanine + Hydrogen selenide + NAD+ | chloroplast | 4.4.1.16 | ATShahdara_1G17230 | -
L-selenocysteine selenide-lyase (L-alanine-forming) (reversible) | L-Alanine + Hydrogen selenide + NAD+ + 0.2543 prot_G00378 → NADH + H+, proton + L-Selenocysteine | chloroplast | 4.4.1.16 | ATShahdara_1G17230 | -
Hydrogen-sulfide:ferredoxin oxidoreductase (reversible) | 8 H+, proton + 6 Reduced ferredoxin + Selenite + 4.59193 prot_G01480 → 3 H2O, water + 6 Oxidized ferredoxin + Hydrogen selenide | chloroplast | 1.8.7.1 | ATShahdara_5G13380 | -
selenocystathionine L-homocysteine-lyase (deaminating) | H2O, water + L-Selenocystathionine + 0.101879 prot_P53780 → Pyruvate + Selenohomocysteine + Ammonia | chloroplast | 4.4.1.13 | At3g57050 | -
Transport of Selenohomocysteine | Selenohomocysteine [chloroplast] → Selenohomocysteine [cytosol] | several | - | - | -
Se-methyl-L-selenocysteine methaneselenol-lyase (deaminating; pyruvate-forming) | H2O, water + Se-Methyl-L-selenocysteine + 1.16736 prot_P53780 → Pyruvate + Methaneselenol + Ammonia | chloroplast | 4.4.1.1, 4.4.1.13 | At3g57050 | -
S-adenosyl-L-methionine:methaneselenol Se-methyltransferase | Methaneselenol + S-Adenosylmethionine + 0.447731 prot_standard → H+, proton + Dimethyl selenide + Adenosylhomocysteine | chloroplast | 2.1.1.- | - | -
ATP:selenate adenylyltransferase | Adenosine 5-triphosphate + H+, proton + Selenate + 0.413873 prot_Q43870 → Diphosphate, Pyrophosphate + Adenylyl selenate | chloroplast | 2.7.7.4 | At1g19920 | -
ATP:selenate adenylyltransferase | Adenosine 5-triphosphate + H+, proton + Selenate + 0.39706 prot_Q9LIK9 → Diphosphate, Pyrophosphate + Adenylyl selenate | chloroplast | 2.7.7.4 | At3g22890 | -
ATP:selenate adenylyltransferase | Adenosine 5-triphosphate + H+, proton + Selenate + 0.401466 prot_O23324 → Diphosphate, Pyrophosphate + Adenylyl selenate | chloroplast | 2.7.7.4 | At4g14680 | -
ATP:selenate adenylyltransferase | Adenosine 5-triphosphate + H+, proton + Selenate + 0.402207 prot_Q9S7D8 → Diphosphate, Pyrophosphate + Adenylyl selenate | chloroplast | 2.7.7.4 | At5g43780 | -
S-adenosyl-L-methionine:thiol S-methyltransferase (reversible) | H+, proton + Se-Methyl-L-selenocysteine + Adenosylhomocysteine + 0.447731 prot_standard → L-Selenocysteine + S-Adenosylmethionine | chloroplast | 2.1.1.9 | - | -
S-adenosyl-L-methionine:thiol S-methyltransferase | L-Selenocysteine + S-Adenosylmethionine + 0.447731 prot_standard → H+, proton + Se-Methyl-L-selenocysteine + Adenosylhomocysteine | chloroplast | 2.1.1.9 | - | -
S-adenosyl-L-methionine:methaneselenol Se-methyltransferase (reversible) | H+, proton + Dimethyl selenide + Adenosylhomocysteine + 0.447731 prot_standard → Methaneselenol + S-Adenosylmethionine | chloroplast | 2.1.1.- | - | -
plant cystathionine gamma-synthase | O-Phosphohomoserine + L-Selenocysteine + 0.137555 prot_P55217 → Orthophosphate + L-Selenocystathionine | chloroplast | 2.5.1.48 | At3g01120 | -
O3-Acetyl-L-serine acetate-lyase (adding hydrogen sulfide) | O-Acetyl-L-serine + Hydrogen selenide + 0.0413889 prot_G00609 → Acetate + H+, proton + L-Selenocysteine | chloroplast | 2.5.1.47 | ATShahdara_2G41760 | -
Diffusion of selenate (analogously to SO4) | Selenate [cytosol] → Selenate [chloroplast] | several | - | - | -
Diffusion of selenate (analogously to SO4) (reversible) | Selenate [chloroplast] → Selenate [cytosol] | several | - | - | -
Boundary reactions, chloroplast, leaves the system: Dimethyl selenide.
Boundary reactions, cytosol, leaves the system: Selenohomocysteine.
Boundary reactions, cytosol, both ways: Selenate.

Genes: ATShahdara_2G39710, ATShahdara_1G17230, ATShahdara_5G13380, ATShahdara_2G41760, At1g19920, At3g22890, At4g14680, At5g43780, At3g57050, At3g01120